Mevalonate Branch of Isoprenoid Biosynthesis in Chlamydia trachomatis
Subsystem of Chlamydia_trachomatis_D/UW-3/CX_SEED_model (yw595/SEED), a genome-scale metabolic model of Chlamydia trachomatis. It holds 9 reactions and 7 genes.
The model file names no subsystems; reactions are grouped by the subsystem or pathway that their identifiers have in BiGG, VMH, KEGG or MetaCyc, so a group may be only a fragment of its pathway.

reaction | equation | compartment | EC | gene rule | PMID
rxn04113: isopentenyl-diphosphate:NAD(P)+ oxidoreductase | NADPH + H+ + 1-Hydroxy-2-methyl-2-butenyl 4-diphosphate → H2O + NADP + Isopentenyldiphosphate | cytosol | 1.17.1.2 | peg.879 | -
rxn04308: di-trans,poly-cis-Decaprenyl-diphosphate:isopentenyl-diphosphate | 7 Isopentenyldiphosphate + trans,trans,cis-Geranylgeranyl diphosphate → 7 PPi + Bactoprenyl diphosphate | cytosol | 2.5.1.31 | peg.461 | -
rxn03843: Farnesyl diphosphate:Isopentenyl diphosphate farnesyl transferase | Isopentenyldiphosphate + Farnesyldiphosphate → PPi + trans,trans,cis-Geranylgeranyl diphosphate | cytosol | 2.5.1.- | peg.461 | -
rxn03909: 1-Deoxy-D-xylulose-5-phosphate pyruvate-lyase (carboxylating) | Pyruvate + H+ + Glyceraldehyde3-phosphate → CO2 + 1-deoxy-D-xylulose5-phosphate | cytosol | 2.2.1.7 | peg.336 | -
rxn03958: 1-Deoxy-D-xylulose-5-phosphate isomeroreductase | NADP + 2-C-methyl-D-erythritol4-phosphate ⇌ NADPH + H+ + 1-deoxy-D-xylulose5-phosphate | cytosol | 1.1.1.267 | peg.72 | -
rxn04996: dimethyallyl diphosphate:NADP+ oxidoreductase | NADPH + H+ + 1-Hydroxy-2-methyl-2-butenyl 4-diphosphate → H2O + NADP + DMAPP | cytosol | 1.17.1.2 | peg.879 | -
rxn03907: CTP: 2-C-Methyl-D-erythritol 4-phosphate cytidylyltransferase | CTP + 2-C-methyl-D-erythritol4-phosphate ⇌ PPi + 4--cytidine5-diphospho-2-C-methyl-D-erythritol | cytosol | 2.7.7.60 | peg.473 | -
rxn03908: ATP: 4-(Cytidine 5'-diphospho)-2-C-methyl-D-erythritol | ATP + 4--cytidine5-diphospho-2-C-methyl-D-erythritol ⇌ ADP + 2-phospho-4--cytidine5-diphospho-2-C-methyl-D-erythritol | cytosol | 2.7.1.148 | peg.822 | -
rxn03910: 2-Phospho-4-(cytidine 5'-diphospho)-2-C-methyl-D-erythritol | 2-phospho-4--cytidine5-diphospho-2-C-methyl-D-erythritol ⇌ CMP + 2-C-methyl-D-erythritol2-4-cyclodiphosphate | cytosol | 4.6.1.12 | peg.444 | -

Genes: peg.444, peg.822, peg.879, peg.461, peg.336, peg.72, peg.473